Transport, Outer Membrane in an organism or community that the file does not name
Subsystem of 127 (SBRG/bigg_models), a genome-scale metabolic model of an organism or community that the file does not name. It holds 44 reactions and 26 genes.

1. 1,4-alpha-D-glucan transport via diffusion (extracellular to periplasm) irreversible, EC 2.4.1.161
   1,4-alpha-D-glucan [extracellular] → 1,4-alpha-D-glucan [periplasm]
   Genes: ECD_03908

2. N-acetylneuraminate transport via diffusion (extracellular to periplasm)
   N-Acetylneuraminate [extracellular] ⇌ N-Acetylneuraminate [periplasm]
   Genes: ECD_04178 or ECD_00933 or ECD_02142

3. Adenosine transport via diffusion (extracellular to periplasm)
   Adenosine [extracellular] ⇌ Adenosine [periplasm]
   Genes: ECD_00359

4. Aerobactin secretion (to extracellular)
   aerobactin minus Fe3 [periplasm] + H+ [periplasm] → aerobactin minus Fe3 [extracellular] + H+ [cytosol]

5. Aerobactin transport via ton system (extracellular)
   Aerobactin [extracellular] + H+ [periplasm] → H+ [cytosol] + Aerobactin [periplasm]

6. Chloramphenicol transport via TolC system
   H+ [periplasm] + Chloramphenicol [periplasm] → Chloramphenicol [extracellular] + H+ [cytosol]
   Genes: ECD_00414 and ECD_02361 and ECD_02907

7. Coprogen transport via ton system (extracellular)
   coprogen [extracellular] + H+ [periplasm] → H+ [cytosol] + coprogen [periplasm]
   Genes: ECD_01098 and (ECD_01226 and ECD_02879 and ECD_02880)

8. Copper transport out via proton antiport
   H+ [extracellular] + Cu+ [cytosol] → H+ [cytosol] + Cu+ [extracellular]
   Genes: ECD_00533 and ECD_00534 and ECD_00535 and ECD_00536

9. Deoxyadenosine transport via diffusion (extracellular to periplasm)
   Deoxyadenosine [extracellular] ⇌ Deoxyadenosine [periplasm]
   Genes: ECD_00359

10. Deoxycytidine transport via diffusion (extracellular to periplasm)
   Deoxycytidine [extracellular] ⇌ Deoxycytidine [periplasm]
   Genes: ECD_00359

11. Fatty acid (dodecanoate) transport via facilitated irreversible diffusion (extracellular to periplasm)
   Dodecanoate (n-C12:0) [extracellular] → Dodecanoate (n-C12:0) [periplasm]
   Genes: ECD_02268

12. Doxorubicin transport via TolC system
   H+ [periplasm] + doxorubicin [periplasm] → H+ [cytosol] + doxorubicin [extracellular]
   Genes: ECD_00414 and ECD_02361 and ECD_02907

13. Deoxyuridine transport via diffusion (extracellular to periplasm)
   Deoxyuridine [extracellular] ⇌ Deoxyuridine [periplasm]
   Genes: ECD_00359

14. Ferric-dicitrate transport via ton system (extracellular)
   Fe(III)dicitrate [extracellular] + H+ [periplasm] → Fe(III)dicitrate [periplasm] + H+ [cytosol]
   Genes: ECD_04157 and (ECD_01226 and ECD_02879 and ECD_02880)

15. Ferric 2,3-dihydroxybenzoylserine transport via ton system (extracellular)
   H+ [periplasm] + ferric 2,3-dihydroxybenzoylserine [extracellular] → ferric 2,3-dihydroxybenzoylserine [periplasm] + H+ [cytosol]
   Genes: (ECD_00772 and (ECD_01226 and ECD_02879 and ECD_02880)) or (ECD_02084 and (ECD_01226 and ECD_02879 and ECD_02880))

16. Fe(III)hydroxamine transport via ton system (extracellular)
   H+ [periplasm] + Fe(III)hydroxamate [extracellular] → Fe(III)hydroxamate [periplasm] + H+ [cytosol]
   Genes: ECD_00149 and (ECD_01226 and ECD_02879 and ECD_02880)

17. Ferrichrome transport via ton system (extracellular)
   Ferrichrome [extracellular] + H+ [periplasm] → H+ [cytosol] + Ferrichrome [periplasm]
   Genes: ECD_00149 and (ECD_01226 and ECD_02879 and ECD_02880)

18. Fe-enterobactin transport via ton system (extracellular)
   Fe-enterobactin [extracellular] + H+ [periplasm] → H+ [cytosol] + Fe-enterobactin [periplasm]
   Genes: ECD_00550 and (ECD_01226 and ECD_02879 and ECD_02880)

19. Ferroxamine transport via ton system (extracellular)
   ferroxamine [extracellular] + H+ [periplasm] → H+ [cytosol] + ferroxamine [periplasm]
   Genes: ECD_00149 and (ECD_01226 and ECD_02879 and ECD_02880)

20. Fusidic acid transport via TolC system
   fusidic acid [periplasm] + H+ [periplasm] → H+ [cytosol] + fusidic acid [extracellular]
   Genes: ECD_00414 and ECD_02361 and ECD_02907

21. GLCtexi
   D-Glucose [extracellular] → D-Glucose [periplasm]
   Genes: ECD_03908

22. Guanine transport via diffusion (extracellular to periplasm)
   Guanine [extracellular] ⇌ Guanine [periplasm]
   Genes: ECD_00359

23. Hexadecanoate transport via facilitated irreversible diffusion (extracellular to periplasm)
   Hexadecanoate (n-C16:0) [extracellular] → Hexadecanoate (n-C16:0) [periplasm]
   Genes: ECD_02268

24. Hexadecenoate transport via facilitated irreversible diffusion (extracellular to periplasm)
   Hexadecenoate (n-C16:1) [extracellular] → Hexadecenoate (n-C16:1) [periplasm]
   Genes: ECD_02268

25. Inosine transport via diffusion (extracellular to periplasm)
   Inosine [extracellular] ⇌ Inosine [periplasm]
   Genes: ECD_00359

26. Maltohexaose transport via diffusion (extracellular to periplasm) irreversible
   Maltohexaose [extracellular] → Maltohexaose [periplasm]
   Genes: ECD_03908

27. MaltopentaoseMaltotriose transport via diffusion (extracellular to periplasm) irreversible
   Maltopentaose [extracellular] → Maltopentaose [periplasm]
   Genes: ECD_03908

28. Maltotriose transport via diffusion (extracellular to periplasm) irreversible
   Maltotriose [extracellular] → Maltotriose [periplasm]
   Genes: ECD_03908

29. MaltotetraoseMaltotriose transport via diffusion (extracellular to periplasm) irreversible
   Maltotetraose [extracellular] → Maltotetraose [periplasm]
   Genes: ECD_03908

30. MaltoseMaltotriose transport via diffusion (extracellular to periplasm) irreversible
   Maltose [extracellular] → Maltose [periplasm]
   Genes: ECD_03908

31. Minocycline transport via TolC system
   H+ [periplasm] + minocycline [periplasm] → minocycline [extracellular] + H+ [cytosol]
   Genes: ECD_00414 and ECD_02361 and ECD_02907

32. Myo-inositol phosphate transport via diffusion (extracellular to periplasm)
   myo-Inositol hexakisphosphate [extracellular] → myo-Inositol hexakisphosphate [periplasm]

33. Octadecanoate transport via facilitated irreversible diffusion (extracellular to periplasm)
   octadecanoate (n-C18:0) [extracellular] → octadecanoate (n-C18:0) [periplasm]
   Genes: ECD_02268

34. Octadecenoate (n-C18:1) transport via facilitated irreversible diffusion (extracellular to periplasm)
   octadecenoate (n-C18:1) [extracellular] → octadecenoate (n-C18:1) [periplasm]
   Genes: ECD_02268

35. Protoheme transport irreversible out via diffusion (periplasm to extracellular)
   Protoheme [periplasm] → Protoheme [extracellular]

36. Tetradecanoate transport via facilitated irreversible diffusion (extracellular to periplasm)
   tetradecanoate (n-C14:0) [extracellular] → tetradecanoate (n-C14:0) [periplasm]
   Genes: ECD_02268

37. Tetradecenoate transport via facilitated irreversible diffusion (extracellular to periplasm)
   tetradecenoate (n-C14:1) [extracellular] → tetradecenoate (n-C14:1) [periplasm]
   Genes: ECD_02268

38. Tetracycline transport via TolC system
   H+ [periplasm] + tetracycline [periplasm] → H+ [cytosol] + tetracycline [extracellular]
   Genes: ECD_00414 and ECD_02361 and ECD_02907

39. Uridine transport via diffusion (extracellular to periplasm)
   Uridine [extracellular] ⇌ Uridine [periplasm]
   Genes: ECD_00359

40. 4-hydroxyphenylacetate transport via diffusion (extracellular to periplasm)
   4-Hydroxyphenylacetate [extracellular] ⇌ 4-Hydroxyphenylacetate [periplasm]
   Genes: ECBD_3378 or ECBD_2666 or ECBD_2247 or ompC

41. Novobiocin transport via diffusion (extracellular to periplasm)
   novobiocin [extracellular] ⇌ novobiocin [periplasm]
   Genes: none (spontaneous)

42. Novobiocin transport via TolC system
   novobiocin [periplasm] + H+ [periplasm] → H+ [cytosol] + novobiocin [extracellular]
   Genes: ECD_00414 and ECD_02361 and ECD_02907

43. Rifampin transport via diffusion (extracellular to periplasm)
   rifampin [extracellular] ⇌ rifampin [periplasm]
   Genes: none (spontaneous)

44. Rifampin transport via TolC system
   rifampin [periplasm] + H+ [periplasm] → H+ [cytosol] + rifampin [extracellular]
   Genes: ECD_00414 and ECD_02361 and ECD_02907

Genes: ECD_03908, ECD_04178, ECD_00933, ECD_02142, ECD_00359, ECD_00414, ECD_02361, ECD_02907, ECD_01098, ECD_01226, ECD_02879, ECD_02880, ECD_00533, ECD_00534, ECD_00535, ECD_00536, ECD_02268, ECD_04157, ECD_00772, ECD_02084, ECD_00149, ECD_00550, ECBD_3378, ECBD_2666, ECBD_2247, ompC